Riboflavin metabolism in an organism or community that the file does not name
Subsystem of bin91.mdl (vicru93/Community-scale-metabolic-modelling-in-AD), a genome-scale metabolic model of an organism or community that the file does not name. It holds 9 reactions and 8 genes.
The model file names no subsystems; reactions are grouped by the subsystem or pathway that their identifiers have in BiGG, VMH, KEGG or MetaCyc, so a group may be only a fragment of its pathway.

1. D-ribulose 5-phosphate formate-lyase (L-3,4-dihydroxybutan-2-one 4-phosphate-forming) (rxn05040_c0), EC 4.1.99.12
   D-Ribulose5-phosphate => Formate + H+ + 3-4-dihydroxy-2-butanone4-phosphate  (cytosol)
   Genes: bin91.fa_assembly.RAST.CDS.83

2. 5-amino-6-(D-ribitylamino)uracil butanedionetransferase (rxn03080_c0), EC 2.5.1.78
   4--1-D-Ribitylamino-5-aminouracil + 3-4-dihydroxy-2-butanone4-phosphate => 2 H2O + Phosphate + H+ + 6-7-Dimethyl-8--1-D-ribityllumazine  (cytosol)
   Genes: bin91.fa_assembly.RAST.CDS.82_mRNA and bin91.fa_assembly.RAST.CDS.82

3. 6,7-Dimethyl-8-(1-D-ribityl)lumazine:6,7-dimethyl-8-(1-D-ribityl)lumazine 2,3-butanediyltransferase (rxn00048_c0), EC 2.5.1.9
   H+ + 2 6-7-Dimethyl-8--1-D-ribityllumazine => Riboflavin + 4--1-D-Ribitylamino-5-aminouracil  (cytosol)
   Genes: bin91.fa_assembly.RAST.CDS.78 and bin91.fa_assembly.RAST.CDS.78_mRNA

4. ATP:riboflavin 5'-phosphotransferase (rxn00392_c0), EC 2.7.1.26
   ATP + Riboflavin <=> ADP + FMN + H+  (cytosol)
   Genes: bin91.fa_assembly.RAST.CDS.2351 and bin91.fa_assembly.RAST.CDS.2072

5. ATP:FMN adenylyltransferase (rxn00122_c0), EC 2.7.7.2
   ATP + FMN => PPi + FAD  (cytosol)
   Genes: bin91.fa_assembly.RAST.CDS.2351 and bin91.fa_assembly.RAST.CDS.2072

6. GTP 7,8-8,9-dihydrolase (diphosphate-forming) (rxn00300_c0), EC 3.5.4.25
   3 H2O + GTP => PPi + Formate + 3 H+ + 2,5-Diamino-6-(5'-phosphoribosylamino)-4-pyrimidineone  (cytosol)
   Genes: bin91.fa_assembly.RAST.CDS.83

7. 2,5-Diamino-6-hydroxy-4-(5-phosphoribosylamino)-pyrimidine 2-aminohydrolase (rxn02475_c0), EC 3.5.4.26
   H2O + H+ + 2,5-Diamino-6-(5'-phosphoribosylamino)-4-pyrimidineone => NH3 + 5-Amino-6--5-phosphoribosylaminouracil  (cytosol)
   Genes: bin91.fa_assembly.RAST.CDS.79

8. 5-amino-6-(5-phosphoribitylamino)uracil:NADP+ 1'-oxidoreductase (rxn02474_c0), EC 1.1.1.193
   NADP + 5-Amino-6--5-phosphoribitylaminouracil <=> NADPH + H+ + 5-Amino-6--5-phosphoribosylaminouracil  (cytosol)
   Genes: bin91.fa_assembly.RAST.CDS.79

9. 2,5-diamino-6-ribitylamino-4(3H)-pyrimidinone 5'-phosphate deaminase (rxn10506_c0), EC 3.5.4.-
   H2O + H+ + 2,5-diamino-6-ribitylamino-4(3H)-pyrimidinone 5'-phosphate => NH3 + 5-Amino-6--5-phosphoribitylaminouracil  (cytosol)
   Genes: bin91.fa_assembly.RAST.CDS.79